One subsystem of AGORA2 Escherichia coli 3431, a genome-scale metabolic model of Escherichia coli 3431, version 2.01: 4 reactions and 4 genes.

1. Dimethylallyltranstransferase, EC 2.5.1.1
   Dimethylallyl diphosphate + Isopentenyl diphosphate → Geranyl diphosphate + Diphosphate  (cytosol)
   Genes: unknown genes and EC3431_RS11155 and (WP_000347240.1 or EC3431_RS09090)

2. Geranyltranstransferase, EC 2.5.1.10
   Geranyl diphosphate + Isopentenyl diphosphate → Farnesyl diphosphate + Diphosphate  (cytosol)
   Genes: ((WP_000347240.1 or EC3431_RS09090) and unknown genes and EC3431_RS11155) or (WP_000347240.1 or EC3431_RS09090)

3. Farnesyltranstransferase, EC 2.5.1.29
   Farnesyl diphosphate + Isopentenyl diphosphate → 2-trans,6-trans,10-trans-geranylgeranyl diphosphate(3-) + Diphosphate  (cytosol)
   Genes: EC3431_RS11155

4. Squalene epoxidase (nad[c])
   H+ + NADH + O2 + squalene → (S)-2,3-epoxysqualene + H2O + NAD+  (cytosol)
   Genes: WP_000649829.1

Subsystem: Cholesterol metabolism